Lactobacillus parafarraginis F0439 (Tjmoutinho/Lactobacillus): Reactions with no subsystem (part 1 of 3)
Organism: Lentilactobacillus parafarraginis F0439
332 reactions and 235 genes.

1. N-Acyl-L-aspartate amidohydrolase (rxn00390_c), EC 3.5.1.15
   H2O + N-Acyl-L-aspartate <-> L-Aspartate + Carboxylic acid  (cytosol)
   Genes: 797515_._3_._peg_._1084

2. aminopeptidase (rxn12637_c), EC 3.4.13.18
   H2O + gly-asp-L <-> Glycine + L-Aspartate  (cytosol)
   Genes: 797515_._3_._peg_._1501 or 797515_._3_._peg_._1563

3. Gly-Phe aminopeptidase (rxn12846_c), EC 3.4.11.2
   H2O + Gly-Phe <-> Glycine + L-Phenylalanine  (cytosol)
   Genes: 797515_._3_._peg_._1501 or 797515_._3_._peg_._1563

4. aminopeptidase (rxn12641_c), EC 3.4.13.18
   H2O + L-alanylglycine <-> Glycine + L-Alanine  (cytosol)
   Genes: 797515_._3_._peg_._1501 or 797515_._3_._peg_._1563

5. Gly-Try aminopeptidase (rxn12847_c), EC 3.4.11.2
   H2O + Gly-Tyr <-> Glycine + L-Tyrosine  (cytosol)
   Genes: 797515_._3_._peg_._1501 or 797515_._3_._peg_._1563

6. aminopeptidase (rxn12646_c), EC 3.4.13.18
   H2O + Gly-Gln <-> Glycine + L-Glutamine  (cytosol)
   Genes: 797515_._3_._peg_._1501 or 797515_._3_._peg_._1563

7. Gly-Cys aminopeptidase (rxn12844_c), EC 3.4.11.2
   H2O + Gly-Cys <-> Glycine + L-Cysteine  (cytosol)
   Genes: 797515_._3_._peg_._1501 or 797515_._3_._peg_._1563

8. methionyl aminopeptidase (rxn12634_c)
   H2O + gly-glu-L <-> L-Glutamate + Glycine  (cytosol)
   Genes: 797515_._3_._peg_._1501 or 797515_._3_._peg_._1563

9. 10-Formyltetrahydrofolate:L-glutamate ligase (ADP-forming) (rxn01210_c), EC 6.3.2.12, 6.3.2.17
   ATP + L-Glutamate + 10-Formyltetrahydrofolate -> ADP + Phosphate + H+ + 10-Formyl-THF-L-glutamate  (cytosol)
   Genes: (797515_._3_._peg_._2352 or 797515_._3_._peg_._2561) and (797515_._3_._peg_._2352 or 797515_._3_._peg_._2561)

10. methionyl aminopeptidase (rxn12640_c)
   H2O + ala-L-glu-L <-> L-Glutamate + L-Alanine  (cytosol)
   Genes: 797515_._3_._peg_._1501 or 797515_._3_._peg_._1563

11. 4-Hydroxy-L-glutamate:2-oxoglutarate aminotransferase (rxn02339_c), EC 2.6.1.23
   2-Oxoglutarate + 4-Hydroxy-L-glutamate <-> L-Glutamate + 4-Hydroxy-2-oxoglutarate  (cytosol)
   Genes: 797515_._3_._peg_._1646 or 797515_._3_._peg_._1840 or 797515_._3_._peg_._2375 or 797515_._3_._peg_._285 or 797515_._3_._peg_._2863 or 797515_._3_._peg_._505

12. ATP:L-glutamate 1-phosphotransferase (rxn00181_c), EC 2.7.2.13
   ATP + L-Glutamate + H+ <-> ADP + L-Glutamyl 1-phosphate  (cytosol)
   Genes: 797515_._3_._peg_._1738

13. GramPositiveBiomass auto biomass (bio1)
   41.2914 ATP + 0.00793966 NAD + 0.00793966 NADP + 0.00793966 CoA + 0.00793966 FAD + 0.00793966 Pyridoxal phosphate + 0.00793966 S-Adenosyl-L-methionine + 0.261005 L-Glutamate + 0.00793966 Heme + 0.00793966 Mn2+ + 0.409331 Glycine + 0.00793966 Zn2+ + 0.267561 L-Alanine + 0.0424026 GTP + 0.323695 L-Lysine + 0.148326 L-Aspartate + 0.00793966 GSH + 0.00793966 Sulfate + 0.193398 L-Arginine + 0.0261242 CTP + 0.261005 L-Glutamine + 0.216753 L-Serine + 0.00793966 TPP + 0.00793966 Cu2+ + 0.113498 L-Methionine + 0.0282247 UTP + 0.00793966 Ca2+ + 0.0544956 L-Tryptophan + 0.176189 L-Phenylalanine + 41.257 H+ + 0.11104 L-Tyrosine + 0.056954 L-Cysteine + 0.00793966 Tetrahydrofolate + 0.00793966 Cl- + 0.34746 L-Leucine + 0.0146198 dATP + 0.00793966 Putrescine + 0.0819482 L-Histidine + 0.161028 L-Proline + 0.148326 L-Asparagine + 0.00793966 Co2+ + 0.307716 L-Valine + 0.186842 L-Threonine + 0.00793966 Calomide + 0.00793966 10-Formyltetrahydrofolate + 0.00793966 K+ + 0.00793966 Riboflavin + 0.0122548 dGTP + 0.00793966 Mg + 0.00793966 Spermidine + 0.270429 L-Isoleucine + 0.00793966 5-Methyltetrahydrofolate + 0.0122548 dCTP + 0.0146198 TTP + 0.00793966 Siroheme + 0.00180606 Bactoprenyl diphosphate + 0.00793966 Fe2+ + 0.00793966 fe3 + 0.00180606 tcam + 0.00793966 ACP + 0.00793966 2-Demethylmenaquinone 8 + 0.00793966 Menaquinone 8 + 0.00858713 phosphatidylethanolamine dioctadecanoyl + 0.00858713 Phosphatidylglycerol dioctadecanoyl + 0.00793966 Ubiquinone-8 + 0.00180606 Peptidoglycan polymer (n subunits) + 0.00180606 glycerol teichoic acid (n=45), linked, unsubstituted + 0.00180606 glycerol teichoic acid (n=45), linked, D-ala substituted + 0.00180606 glycerol teichoic acid (n=45), linked, glucose substituted + 0.00858713 Diisoheptadecanoylphosphatidylethanolamine + 0.00858713 Dianteisoheptadecanoylphosphatidylethanolamine + 0.00858713 Diisoheptadecanoylphosphatidylglycerol + 0.00858713 Dianteisoheptadecanoylphosphatidylglycerol + 0.00180606 Stearoyllipoteichoic acid (n=24), linked, unsubstituted + 0.00180606 Isoheptadecanoyllipoteichoic acid (n=24), linked, unsubstituted + 0.00180606 Anteisoheptadecanoyllipoteichoic acid (n=24), linked, unsubstituted + 0.00180606 Stearoyllipoteichoic acid (n=24), linked, glucose substituted + 0.00180606 Isoheptadecanoyllipoteichoic acid (n=24), linked, glucose substituted + 0.00180606 Anteisoheptadecanoyllipoteichoic acid (n=24), linked, glucose substituted + 0.00180606 Stearoyllipoteichoic acid (n=24), linked, N-acetyl-D-glucosamine + 0.00180606 Isoheptadecanoyllipoteichoic acid (n=24), linked, N-acetyl-D-glucosamine + 0.00180606 Anteisoheptadecanoyllipoteichoic acid (n=24), linked, N-acetyl-D-glucosamine + 0.00180606 Stearoyllipoteichoic acid (n=24), linked, D-alanine substituted + 0.00180606 Isoheptadecanoyllipoteichoic acid (n=24), linked, D-alanine substituted + 0.00180606 Anteisoheptadecanoyllipoteichoic acid (n=24), linked, D-alanine substituted + 0.00858713 Stearoylcardiolipin (B. subtilis) + 0.00858713 Isoheptadecanoylcardiolipin (B. subtilis) + 0.00858713 Anteisoheptadecanoylcardiolipin (B. subtilis) + Protein biosynthesis + DNA replication + RNA transcription -> 45.354 H2O + 41.257 ADP + 41.2491 Phosphate + 0.184895 PPi + 0.00793966 Dimethylbenzimidazole + 0.00793966 Cobinamide + Biomass + 0.00793966 apo-ACP + 0.00722423 Peptidoglycan polymer (n-1 subunits)  (cytosol)

14. Teichoic acid (glucose substituted) export (rxn10195_c), EC 3.6.3.40
   Prenol-45n teichoic acid-glucose substituted + Peptidoglycan polymer (n-1 subunits) <-> H+ + Undecaprenylphosphate + glycerol teichoic acid (n=45), linked, glucose substituted  (cytosol)
   Genes: 797515_._3_._peg_._1745 and 797515_._3_._peg_._2443

15. Teichoic acid (unsubstituted) export (rxn10194_c), EC 3.6.3.40
   Prenol-45n teichoic acid + Peptidoglycan polymer (n-1 subunits) <-> H+ + Undecaprenylphosphate + glycerol teichoic acid (n=45), linked, unsubstituted  (cytosol)
   Genes: 797515_._3_._peg_._1745 and 797515_._3_._peg_._2443

16. Teichoic acid (D-alanine substituted) export (rxn10196_c), EC 3.6.3.40
   Prenol-45n teichoic acid-alanine substituted + Peptidoglycan polymer (n-1 subunits) <-> H+ + Undecaprenylphosphate + glycerol teichoic acid (n=45), linked, D-ala substituted  (cytosol)
   Genes: 797515_._3_._peg_._1745 and 797515_._3_._peg_._2443

17. Peptidoglycan subunit synthesis (rxn10199_c)
   Undecaprenyl-diphospho-N-acetylmuramoyl--N-acetylglucosamine-L-ala-D-glu-meso-2-6-diaminopimeloyl-D-ala-D-ala + Peptidoglycan polymer (n-1 subunits) <-> Bactoprenyl diphosphate + Peptidoglycan polymer (n subunits)  (cytosol)
   Genes: 797515_._3_._peg_._2372 or 797515_._3_._peg_._87 or 797515_._3_._peg_._88

18. methionyl aminopeptidase (rxn12644_c)
   H2O + ala-L-Thr-L <-> L-Alanine + L-Threonine  (cytosol)
   Genes: 797515_._3_._peg_._1501 or 797515_._3_._peg_._1563

19. aminopeptidase (rxn12639_c), EC 3.4.13.18
   H2O + Ala-Gln <-> L-Alanine + L-Glutamine  (cytosol)
   Genes: 797515_._3_._peg_._1501 or 797515_._3_._peg_._1563

20. aminopeptidase (rxn12633_c), EC 3.4.13.18
   H2O + ala-L-asp-L <-> L-Alanine + L-Aspartate  (cytosol)
   Genes: 797515_._3_._peg_._1501 or 797515_._3_._peg_._1563

21. aminopeptidase (rxn12642_c), EC 3.4.13.18
   H2O + Ala-His <-> L-Alanine + L-Histidine  (cytosol)
   Genes: 797515_._3_._peg_._1501 or 797515_._3_._peg_._1563

22. methionyl aminopeptidase (rxn12636_c)
   H2O + H+ + met-L-ala-L <-> L-Alanine + L-Methionine  (cytosol)
   Genes: 797515_._3_._peg_._1501 or 797515_._3_._peg_._1563

23. aminopeptidase (rxn12635_c), EC 3.4.13.18
   H2O + Gly-Met <-> Glycine + L-Methionine  (cytosol)
   Genes: 797515_._3_._peg_._1501 or 797515_._3_._peg_._1563

24. Gly-Leu aminopeptidase (rxn12845_c), EC 3.4.11.2
   H2O + Gly-Leu <-> Glycine + L-Leucine  (cytosol)
   Genes: 797515_._3_._peg_._1501 or 797515_._3_._peg_._1563

25. Glycodeoxycholate amidohydrolase (rxn03094_c), EC 3.5.1.24
   H2O + Glycodeoxycholate <-> Glycine + Deoxycholate  (cytosol)
   Genes: 797515_._3_._peg_._2448

26. methionyl aminopeptidase (rxn12645_c)
   H2O + gly-asn-L <-> Glycine + L-Asparagine  (cytosol)
   Genes: 797515_._3_._peg_._1501 or 797515_._3_._peg_._1563

27. Taurodeoxycholate amidohydrolase (rxn03095_c), EC 3.5.1.24
   H2O + Taurodeoxycholate <-> Taurine + Deoxycholate  (cytosol)
   Genes: 797515_._3_._peg_._2448

28. N(alpha)-Benzyloxycarbonyl-L-leucine urethanehydrolase (rxn01854_c), EC 3.5.1.64
   H2O + H+ + N(alpha)-Benzyloxycarbonyl-L-leucine <-> CO2 + L-Leucine + Phenylcarbinol  (cytosol)
   Genes: 797515_._3_._peg_._2349

29. L-Histidinol:NAD+ oxidoreductase (rxn00859_c), EC 1.1.1.23
   H2O + 2 NAD + L-Histidinol <-> 2 NADH + 3 H+ + L-Histidine  (cytosol)
   Genes: 797515_._3_._peg_._1057

30. thiazole phosphate synthesis (rxn09310_c)
   ATP + L-Tyrosine + L-Cysteine + 1-deoxy-D-xylulose5-phosphate -> H2O + CO2 + PPi + AMP + L-Alanine + 2 H+ + 4-Methyl-5--2-phosphoethyl-thiazole + 4-Hydroxy-benzylalcohol  (cytosol)
   Genes: 797515_._3_._peg_._1947 or 797515_._3_._peg_._349

31. O-Succinyl-L-homoserine succinate-lyase (adding cysteine) (rxn01816_c), EC 2.5.1.48
   Succinate + H+ + Cystathionine <-> L-Cysteine + O-Succinyl-L-homoserine  (cytosol)
   Genes: 797515_._3_._peg_._1051

32. O-Acylcarnitine acylhydrolase (rxn06062_c), EC 3.1.1.28
   H2O + O-Acylcarnitine <-> Carboxylic acid + H+ + Carnitine  (cytosol)
   Genes: 797515_._3_._peg_._1541

33. rxn07056 (rxn07056_c), EC 3.5.1.1, 3.5.1.12, 3.5.1.19
   H2O + Amide <-> NH3 + Carboxylic acid  (cytosol)
   Genes: 797515_._3_._peg_._1192 or 797515_._3_._peg_._215

34. isohexadecanoyl-lipoteichoic acid synthesis (n=24), linked, unsubstituted (rxn10297_c), EC 2.7.8.12
   24 CDPglycerol + Diglucosyl-1,2 diisohexadecanoylglycerol <-> 24 CMP + 24 H+ + Isohexadecanoyllipoteichoic acid (n=24), linked, unsubstituted  (cytosol)
   Genes: 797515_._3_._peg_._2442

35. isohexadecanoyl-lipoteichoic acid synthesis (n=24), unlinked, D-alanine substituted (rxn10324_c)
   24 ATP + 24 D-Alanine + Isohexadecanoyllipoteichoic acid (n=24), linked, unsubstituted -> 24 PPi + 24 AMP + 48 H+ + Isohexadecanoyllipoteichoic acid (n=24), linked, D-alanine substituted  (cytosol)
   Genes: 797515_._3_._peg_._484

36. isohexadecanoyl-lipoteichoic acid synthesis (n=24), linked, glucose substituted (rxn10306_c), EC 2.4.1.52
   24 UDP-glucose + Isohexadecanoyllipoteichoic acid (n=24), linked, unsubstituted <-> 24 UDP + Isohexadecanoyllipoteichoic acid (n=24), linked, glucose substituted  (cytosol)
   Genes: 797515_._3_._peg_._1580 or 797515_._3_._peg_._19 or 797515_._3_._peg_._2277

37. citrate hydroxymutase (rxn00973_c), EC 4.2.1.3
   Citrate <-> Isocitrate  (cytosol)
   Genes: 797515_._3_._peg_._2875

38. (S,S)-Butane-2,3-diol:NAD+ oxidoreductase (rxn02632_c)
   NAD + (S,S)-2,3-Butanediol <-> NADH + H+ + (S)-Acetoin  (cytosol)
   Genes: 797515_._3_._peg_._2630 or 797515_._3_._peg_._726

39. [Acyl-carrier-protein] acetyltransferase (rxn05457_c)
   CoA + Myristoyl-ACP <-> Myristoyl-CoA + ACP  (cytosol)
   Genes: 797515_._3_._peg_._993

40. stearyl-ACP:[acyl-carrier-protein] transferase (rxn05459_c), EC 2.3.1.3
   CoA + H+ + Octodecanoyl-ACP <-> strcoa + ACP  (cytosol)
   Genes: 797515_._3_._peg_._993

41. 13-methyl-tetra-decanoyl-ACP:[acyl-carrier-protein] transferase (rxn05453_c), EC 2.3.1.0
   CoA + 2 H+ + 13-methyl-tetra-decanoyl-ACP <-> fa3coa + ACP  (cytosol)
   Genes: 797515_._3_._peg_._993

42. 2-methylbutanoyl-CoA:[acyl-carrier-protein] transferase (rxn05358_c), EC 2.3.1.0
   2-Methylbutyryl-CoA + ACP <-> CoA + H+ + 2-methylbutyryl-ACP  (cytosol)
   Genes: 797515_._3_._peg_._993

43. 4-methyl-3-oxo-hexanoyl-ACP:malonyl-[acyl-carrier-protein] C-acyltransferase (decarboxylating) (rxn05359_c), EC 2.3.1.0
   Malonyl-acyl-carrierprotein- + 2-methylbutyryl-ACP -> CO2 + ACP + 4-methyl-3-oxo-hexanoyl-ACP  (cytosol)
   Genes: 797515_._3_._peg_._991 and 797515_._3_._peg_._995

44. 2-methylpropionyl-CoA:[acyl-carrier-protein] transferase (rxn05408_c), EC 2.3.1.0
   Isobutyryl-CoA + ACP <-> CoA + H+ + isobutyryl-ACP  (cytosol)
   Genes: 797515_._3_._peg_._993

45. 2-methylpropionyl-ACP:malonyl-[acyl-carrier-protein] C-acyltransferase (decarboxylating) (rxn05409_c), EC 2.3.1.0
   Malonyl-acyl-carrierprotein- + isobutyryl-ACP -> CO2 + ACP + 4-methyl-3-oxo-pentanoyl-ACP  (cytosol)
   Genes: 797515_._3_._peg_._991 and 797515_._3_._peg_._995

46. 14-methyl-hexa-decanoyl-ACP:[acyl-carrier-protein] transferase (rxn05452_c), EC 2.3.1.0
   CoA + 2 H+ + 14-methyl-hexa-decanoyl-ACP <-> fa12coa + ACP  (cytosol)
   Genes: 797515_._3_._peg_._993

47. anteisoheptadecanoyl-glycerol-3-phosphate O-acyltransferase (rxn10206_c), EC 2.3.1.15
   Glycerol-3-phosphate + fa12coa -> CoA + 1-anteisoheptadecanoyl-sn-glycerol 3-phosphate  (cytosol)

48. anteisoheptadecanoyl-1-acylglycerol-3-phosphate O-acyltransferase (rxn10215_c), EC 2.3.1.51
   fa12coa + 1-anteisoheptadecanoyl-sn-glycerol 3-phosphate -> CoA + H+ + 1,2-dianteisoheptadecanoyl-sn-glycerol 3-phosphate  (cytosol)

49. anteisoheptadecanoyl-phosphatidate cytidylyltransferase (rxn10221_c), EC 2.7.7.41
   CTP + 1,2-dianteisoheptadecanoyl-sn-glycerol 3-phosphate <-> PPi + H+ + CDP-1,2-dianteisoheptadecanoylglycerol  (cytosol)
   Genes: 797515_._3_._peg_._2478

50. anteisoheptadecanoyl-CDPdiacylglycerol:sn-glycerol-3-phosphate 3-phosphatidyltransferase (rxn10260_c), EC 2.7.8.5
   Glycerol-3-phosphate + CDP-1,2-dianteisoheptadecanoylglycerol <-> CMP + Dianteisoheptadecanoylphosphatidylglycerophosphate  (cytosol)
   Genes: 797515_._3_._peg_._2547

51. anteisoheptadecanoyl-Phosphatidylglycerophosphate phosphohydrolase (rxn10266_c), EC 3.1.3.27
   H2O + Dianteisoheptadecanoylphosphatidylglycerophosphate -> Phosphate + H+ + Dianteisoheptadecanoylphosphatidylglycerol  (cytosol)

52. anteisoheptadecanoyl-cardiolipin synthase (rxn10338_c)
   2 Dianteisoheptadecanoylphosphatidylglycerol -> Glycerol + Anteisoheptadecanoylcardiolipin (B. subtilis)  (cytosol)

53. Glycerophosphodiester phosphodiesterase (Glycerophosphoglycerol) (rxn08669_c), EC 3.1.4.46
   H2O + Glycerophosphoglycerol <-> H+ + Glycerol-3-phosphate + Glycerol  (cytosol)
   Genes: 797515_._3_._peg_._1609 or 797515_._3_._peg_._1615 or 797515_._3_._peg_._700 or 797515_._3_._peg_._845

54. isopentadecanoyl-CDPdiacylglycerol:sn-glycerol-3-phosphate 3-phosphatidyltransferase (rxn10262_c), EC 2.7.8.5
   Glycerol-3-phosphate + CDP-1,2-diisopentadecanoylglycerol <-> CMP + Diisopentadecanoylphosphatidylglycerophosphate  (cytosol)
   Genes: 797515_._3_._peg_._2547

55. Lysophospholipase L2 (2-acylglycerophosphotidate, n-C12:0) (rxn08817_c), EC 3.1.1.5
   H2O + 2-dodecanoyl-sn-glycerol 3-phosphate <-> 2 H+ + Glycerol-3-phosphate + ddca  (cytosol)
   Genes: 797515_._3_._peg_._2421

56. Lysophospholipase L1 (2-acylglycerophosphotidate, n-C12:0) (periplasm) (rxn08796_c), EC 3.1.1.5
   H2O + 1-dodecanoyl-sn-glycerol 3-phosphate <-> H+ + Glycerol-3-phosphate + ddca  (cytosol)
   Genes: 797515_._3_._peg_._2421

57. Lysophospholipase L2 (2-acylglycerophosphotidate, n-C18:1) (rxn08823_c), EC 3.1.1.5
   H2O + 2-octadec-11-enoyl-sn-glycerol 3-phosphate <-> 2 H+ + Glycerol-3-phosphate + octadecenoate  (cytosol)
   Genes: 797515_._3_._peg_._2421

58. Lysophospholipase L1 (2-acylglycerophosphotidate, n-C18:1) (periplasm) (rxn08802_c), EC 3.1.1.5
   H2O + 1-octadec-11-enoyl-sn-glycerol 3-phosphate <-> 2 H+ + Glycerol-3-phosphate + octadecenoate  (cytosol)
   Genes: 797515_._3_._peg_._2421

59. anteisopentadecanoyl-CDPdiacylglycerol:sn-glycerol-3-phosphate 3-phosphatidyltransferase (rxn10263_c), EC 2.7.8.5
   Glycerol-3-phosphate + CDP-1,2-dianteisopentadecanoylglycerol <-> CMP + Dianteisopentadecanoylphosphatidylglycerophosphate  (cytosol)
   Genes: 797515_._3_._peg_._2547

60. Lysophospholipase L1 (2-acylglycerophosphotidate, n-C16:0) (periplasm) (rxn08799_c), EC 3.1.1.5
   H2O + 1-hexadecanoyl-sn-glycerol 3-phosphate <-> 2 H+ + Glycerol-3-phosphate + Palmitate  (cytosol)
   Genes: 797515_._3_._peg_._2421

61. Phosphatidylglycerol synthase (n-C16:0) (rxn09111_c), EC 2.7.8.5
   Glycerol-3-phosphate + CDP-1,2-dihexadecanoylglycerol <-> CMP + Phosphatidylglycerophosphate dihexadecanoyl  (cytosol)
   Genes: 797515_._3_._peg_._2547

62. Phosphatidylglycerol synthase (n-C18:1) (rxn09114_c), EC 2.7.8.5
   Glycerol-3-phosphate + CDP-1,2-dioctadec-11-enoylglycerol <-> CMP + Phosphatidylglycerophosphate dioctadec-11-enoyl  (cytosol)
   Genes: 797515_._3_._peg_._2547

63. Lysophospholipase L2 (2-acylglycerophosphotidate, n-C18:0) (rxn08822_c), EC 3.1.1.5
   H2O + 2-octadecanoyl-sn-glycerol 3-phosphate <-> 2 H+ + Glycerol-3-phosphate + ocdca  (cytosol)
   Genes: 797515_._3_._peg_._2421

64. Lysophospholipase L1 (2-acylglycerophosphotidate, n-C18:0) (periplasm) (rxn08801_c), EC 3.1.1.5
   H2O + 1-octadecanoyl-sn-glycerol 3-phosphate <-> H+ + Glycerol-3-phosphate + ocdca  (cytosol)
   Genes: 797515_._3_._peg_._2421

65. isohexadecanoyl-CDPdiacylglycerol:sn-glycerol-3-phosphate 3-phosphatidyltransferase (rxn10264_c), EC 2.7.8.5
   Glycerol-3-phosphate + CDP-1,2-diisohexadecanoylglycerol <-> CMP + Diisohexadecanoylphosphatidylglycerophosphate  (cytosol)
   Genes: 797515_._3_._peg_._2547

66. Lysophospholipase L2 (2-acylglycerophosphotidate, n-C16:1) (rxn08821_c), EC 3.1.1.5
   H2O + 2-hexadec-9-enoyl-sn-glycerol 3-phosphate <-> 2 H+ + Glycerol-3-phosphate + hexadecenoate  (cytosol)
   Genes: 797515_._3_._peg_._2421

67. Phosphatidylglycerol synthase (n-C18:0) (rxn09113_c), EC 2.7.8.5
   Glycerol-3-phosphate + CDP-1,2-dioctadecanoylglycerol <-> CMP + Phosphatidylglycerophosphate dioctadecanoyl  (cytosol)
   Genes: 797515_._3_._peg_._2547

68. Lysophospholipase L2 (2-acylglycerophosphotidate, n-C16:0) (rxn08820_c), EC 3.1.1.5
   H2O + 2-hexadecanoyl-sn-glycerol 3-phosphate <-> 2 H+ + Glycerol-3-phosphate + Palmitate  (cytosol)
   Genes: 797515_._3_._peg_._2421

69. Phosphatidylglycerol synthase (n-C14:1) (rxn09110_c), EC 2.7.8.5
   Glycerol-3-phosphate + CDP-1,2-ditetradec-7-enoylglycerol <-> CMP + Phosphatidylglycerophosphate ditetradec-7-enoyl  (cytosol)
   Genes: 797515_._3_._peg_._2547

70. Lysophospholipase L2 (2-acylglycerophosphotidate, n-C14:0) (rxn08818_c), EC 3.1.1.5
   H2O + 2-tetradecanoyl-sn-glycerol 3-phosphate <-> 2 H+ + Glycerol-3-phosphate + Myristic acid  (cytosol)
   Genes: 797515_._3_._peg_._2421

71. Phosphatidylglycerol synthase (n-C14:0) (rxn09109_c), EC 2.7.8.5
   Glycerol-3-phosphate + CDP-1,2-ditetradecanoylglycerol <-> CMP + Phosphatidylglycerophosphate ditetradecanoyl  (cytosol)
   Genes: 797515_._3_._peg_._2547

72. isoheptadecanoyl-CDPdiacylglycerol:sn-glycerol-3-phosphate 3-phosphatidyltransferase (rxn10259_c), EC 2.7.8.5
   Glycerol-3-phosphate + CDP-1,2-diisoheptadecanoylglycerol <-> CMP + Diisoheptadecanoylphosphatidylglycerophosphate  (cytosol)
   Genes: 797515_._3_._peg_._2547

73. isoheptadecanoyl-Phosphatidylglycerophosphate phosphohydrolase (rxn10265_c), EC 3.1.3.27
   H2O + Diisoheptadecanoylphosphatidylglycerophosphate -> Phosphate + H+ + Diisoheptadecanoylphosphatidylglycerol  (cytosol)

74. isoheptadecanoyl-cardiolipin synthase (rxn10337_c)
   2 Diisoheptadecanoylphosphatidylglycerol -> Glycerol + Isoheptadecanoylcardiolipin (B. subtilis)  (cytosol)

75. Lysophospholipase L1 (2-acylglycerophosphotidate, n-C16:1) (periplasm) (rxn08800_c), EC 3.1.1.5
   H2O + 1-hexadec-9-enoyl-sn-glycerol 3-phosphate <-> 2 H+ + Glycerol-3-phosphate + hexadecenoate  (cytosol)
   Genes: 797515_._3_._peg_._2421

76. isotetradecanoyl-CDPdiacylglycerol:sn-glycerol-3-phosphate 3-phosphatidyltransferase (rxn10261_c), EC 2.7.8.5
   Glycerol-3-phosphate + CDP-1,2-diisotetradecanoylglycerol <-> CMP + Diisotetradecanoylphosphatidylglycerophosphate  (cytosol)
   Genes: 797515_._3_._peg_._2547

77. Lysophospholipase L1 (2-acylglycerophosphotidate, n-C14:0) (periplasm) (rxn08797_c), EC 3.1.1.5
   H2O + 1-tetradecanoyl-sn-glycerol 3-phosphate <-> H+ + Glycerol-3-phosphate + Myristic acid  (cytosol)
   Genes: 797515_._3_._peg_._2421

78. Phosphatidylglycerol synthase (n-C12:0) (rxn09108_c), EC 2.7.8.5
   Glycerol-3-phosphate + CDP-1,2-didodecanoylglycerol <-> CMP + Phosphatidylglycerophosphate didodecanoyl  (cytosol)
   Genes: 797515_._3_._peg_._2547

79. Phosphatidylglycerol synthase (n-C16:1) (rxn09112_c), EC 2.7.8.5
   Glycerol-3-phosphate + CDP-1,2-dihexadec-9-enoylglycerol <-> CMP + Phosphatidylglycerophosphate dihexadec-9-enoyl  (cytosol)
   Genes: 797515_._3_._peg_._2547

80. isoheptadecanoyl-glycerol-3-phosphate O-acyltransferase (rxn10205_c), EC 2.3.1.15
   Glycerol-3-phosphate + fa11coa -> CoA + 1-isoheptadecanoyl-sn-glycerol 3-phosphate  (cytosol)

81. isoheptadecanoyl-1-acylglycerol-3-phosphate O-acyltransferase (rxn10214_c), EC 2.3.1.51
   fa11coa + 1-isoheptadecanoyl-sn-glycerol 3-phosphate -> CoA + H+ + 1,2-diisoheptadecanoyl-sn-glycerol 3-phosphate  (cytosol)

82. isoheptadecanoyl-phosphatidate cytidylyltransferase (rxn10220_c), EC 2.7.7.41
   CTP + 1,2-diisoheptadecanoyl-sn-glycerol 3-phosphate <-> PPi + H+ + CDP-1,2-diisoheptadecanoylglycerol  (cytosol)
   Genes: 797515_._3_._peg_._2478

83. isoheptadecanoyl-CDPdiacylglycerol-serine O-phosphatidyltransferase (rxn10226_c), EC 2.7.8.8
   L-Serine + CDP-1,2-diisoheptadecanoylglycerol -> CMP + 2 H+ + Diisoheptadecanoylphosphatidylserine  (cytosol)

84. isoheptadecanoyl-phosphatidylserine decarboxylase (rxn10232_c), EC 4.1.1.65
   2 H+ + Diisoheptadecanoylphosphatidylserine -> CO2 + Diisoheptadecanoylphosphatidylethanolamine  (cytosol)

85. isoheptadecanoyl-Diacylglycerol kinase (rxn10253_c), EC 2.7.1.107
   ADP + 1,2-diisoheptadecanoyl-sn-glycerol 3-phosphate -> ATP + 1,2-Diisoheptadecanoyl-sn-glycerol  (cytosol)

86. isoheptadecanoyl-UDP-glucosyltransferase (monoglucosyl) (rxn10283_c)
   UDP-glucose + 1,2-Diisoheptadecanoyl-sn-glycerol -> UDP + Monoglucosyl-1,2 diisoheptadecanoylglycerol  (cytosol)

87. isoheptadecanoyl-UDP-glucosyltransferase (diglucosyl) (rxn10274_c)
   UDP-glucose + Monoglucosyl-1,2 diisoheptadecanoylglycerol -> UDP + Diglucosyl-1,2 diisoheptadecanoylglycerol  (cytosol)

88. isoheptadecanoyl-lipoteichoic acid synthesis (n=24), linked, unsubstituted (rxn10292_c), EC 2.7.8.12
   24 CDPglycerol + Diglucosyl-1,2 diisoheptadecanoylglycerol <-> 24 CMP + 24 H+ + Isoheptadecanoyllipoteichoic acid (n=24), linked, unsubstituted  (cytosol)
   Genes: 797515_._3_._peg_._2442

89. isoheptadecanoyl-lipoteichoic acid synthesis (n=24), linked, glucose substituted (rxn10301_c), EC 2.4.1.52
   24 UDP-glucose + Isoheptadecanoyllipoteichoic acid (n=24), linked, unsubstituted <-> 24 UDP + Isoheptadecanoyllipoteichoic acid (n=24), linked, glucose substituted  (cytosol)
   Genes: 797515_._3_._peg_._1580 or 797515_._3_._peg_._19 or 797515_._3_._peg_._2277

90. isoheptadecanoyl-lipoteichoic acid synthesis (n=24), unlinked, D-alanine substituted (rxn10319_c)
   24 ATP + 24 D-Alanine + Isoheptadecanoyllipoteichoic acid (n=24), linked, unsubstituted -> 24 PPi + 24 AMP + 48 H+ + Isoheptadecanoyllipoteichoic acid (n=24), linked, D-alanine substituted  (cytosol)
   Genes: 797515_._3_._peg_._484

91. isoheptadecanoyl-lipoteichoic acid synthesis (n=24), linked, N-acetylglucosamine substituted (rxn10310_c), EC 2.7.8.-
   24 UDP-N-acetylglucosamine + Isoheptadecanoyllipoteichoic acid (n=24), linked, unsubstituted -> 24 UDP + Isoheptadecanoyllipoteichoic acid (n=24), linked, N-acetyl-D-glucosamine  (cytosol)

92. Lysophospholipase L2 (2-acylglycerophosphoethanolamine, n-C14:0) (rxn08839_c), EC 3.1.1.5
   H2O + 2-Acyl-sn-glycero-3-phosphoethanolamine tetradecanoyl <-> H+ + Glycerophosphoethanolamine + Myristic acid  (cytosol)
   Genes: 797515_._3_._peg_._2421

93. Lysophospholipase L1 (2-acylglycerophosphoethanolamine, n-C16:1) (periplasm) (rxn08807_c), EC 3.1.1.5
   H2O + 1-Acyl-sn-glycero-3-phosphoethanolamine hexadec-9-enoyl <-> H+ + Glycerophosphoethanolamine + hexadecenoate  (cytosol)
   Genes: 797515_._3_._peg_._2421

94. Lysophospholipase L2 (2-acylglycerophosphoethanolamine, n-C12:0) (rxn08838_c), EC 3.1.1.5
   H2O + 2-Acyl-sn-glycero-3-phosphoethanolamine dodecanoyl <-> H+ + Glycerophosphoethanolamine + ddca  (cytosol)
   Genes: 797515_._3_._peg_._2421

95. Lysophospholipase L1 (2-acylglycerophosphoethanolamine, n-C18:1) (periplasm) (rxn08809_c), EC 3.1.1.5
   H2O + L-2-Lysophosphatidylethanolamine <-> H+ + Glycerophosphoethanolamine + octadecenoate  (cytosol)
   Genes: 797515_._3_._peg_._2421

96. Lysophospholipase L2 (2-acylglycerophosphoethanolamine, n-C16:0) (rxn08841_c), EC 3.1.1.5
   H2O + 2-Acyl-sn-glycero-3-phosphoethanolamine (n-C16:0) <-> H+ + Palmitate + Glycerophosphoethanolamine  (cytosol)
   Genes: 797515_._3_._peg_._2421

97. Lysophospholipase L1 (2-acylglycerophosphoglycerol, n-C16:0) (periplasm) (rxn08813_c), EC 3.1.1.5
   H2O + 1-Acyl-sn-glycero-3-phosphoglycerol hexadecanoyl <-> H+ + Palmitate + Glycerophosphoglycerol  (cytosol)
   Genes: 797515_._3_._peg_._2421

98. Lysophospholipase L2 (2-acylglycerophosphoglycerol, n-C16:0) (rxn08848_c), EC 3.1.1.5
   H2O + 2-Acyl-sn-glycero-3-phosphoglycerol hexadecanoyl <-> H+ + Palmitate + Glycerophosphoglycerol  (cytosol)
   Genes: 797515_._3_._peg_._2421

99. Lysophospholipase L1 (2-acylglycerophosphoethanolamine, n-C16:0) (periplasm) (rxn08806_c), EC 3.1.1.5
   H2O + 1-Acyl-sn-glycero-3-phosphoethanolamine hexadecanoyl <-> H+ + Palmitate + Glycerophosphoethanolamine  (cytosol)
   Genes: 797515_._3_._peg_._2421

100. Lysophospholipase L2 (2-acylglycerophosphoethanolamine, n-C18:1) (rxn08844_c), EC 3.1.1.5
   H2O + 2-Acyl-sn-glycero-3-phosphoethanolamine octadec-11-enoyl <-> H+ + Glycerophosphoethanolamine + octadecenoate  (cytosol)
   Genes: 797515_._3_._peg_._2421

101. Lysophospholipase L2 (2-acylglycerophosphoethanolamine, n-C18:0) (rxn08843_c), EC 3.1.1.5
   H2O + 2-Acyl-sn-glycero-3-phosphoethanolamine (n-C18:0) <-> H+ + Glycerophosphoethanolamine + ocdca  (cytosol)
   Genes: 797515_._3_._peg_._2421

102. Lysophospholipase L1 (2-acylglycerophosphoethanolamine, n-C14:0) (periplasm) (rxn08804_c), EC 3.1.1.5
   H2O + 1-Acyl-sn-glycero-3-phosphoethanolamine tetradecanoyl <-> H+ + Glycerophosphoethanolamine + Myristic acid  (cytosol)
   Genes: 797515_._3_._peg_._2421

103. Lysophospholipase L1 (2-acylglycerophosphoethanolamine, n-C12:0) (periplasm) (rxn08803_c), EC 3.1.1.5
   H2O + 1-Acyl-sn-glycero-3-phosphoethanolamine dodecanoyl <-> H+ + Glycerophosphoethanolamine + ddca  (cytosol)
   Genes: 797515_._3_._peg_._2421